Aflatoxin biosynthesis in Paenibacillus polymyxa (strain SC2)
Subsystem of Path2Models BMID000000140438, a genome-scale metabolic model of Paenibacillus polymyxa (strain SC2). It holds 1 reaction and 4 genes.
The model assigns no subsystems; reactions are grouped by the KEGG pathway of their KEGG reaction, so a group may be only a fragment of its pathway. Arrows are two-way because the pipeline did not curate directions.

- H(+) + malonyl-CoA(5-) + ADP + phosphate ⇌ acetyl-CoA(4-) + ATP + bicarbonate in the intracellular. Acetyl-CoA:carbon-dioxide ligase (ADP-forming) (EC 6.4.1.2), encoded by PPSC2_c1743 or PPSC2_c1744 or PPSC2_c3228 or PPSC2_c3229.